One subsystem of Lactobacillus sp. UBA5815 (Tjmoutinho/Lactobacillus), a genome-scale metabolic model of Lactobacillus sp. UBA5815: 6 reactions and 4 genes.
The model file names no subsystems; reactions are grouped by the subsystem or pathway that their identifiers have in BiGG, VMH, KEGG or MetaCyc, so a group may be only a fragment of its pathway.

reaction | equation | compartment | EC | gene rule | PMID
O4-succinyl-L-homoserine:hydrogen sulfide S-(3-amino-3-carboxypropyl)transferase | H2S + O-Succinyl-L-homoserine -> Succinate + Homocysteine | cytosol | 2.5.1.-, 2.5.1.48 | 1946731_._3_._peg_._983 | -
S-Adenosyl-L-methionine:L-homocysteine S-methyltransferase | S-Adenosyl-L-methionine + Homocysteine -> S-Adenosyl-homocysteine + L-Methionine + H+ | cytosol | 2.1.1.10 | 1946731_._3_._peg_._104 | -
ATP:L-methionine S-adenosyltransferase | H2O + ATP + L-Methionine -> Phosphate + PPi + S-Adenosyl-L-methionine + H+ | cytosol | 2.5.1.6 | 1946731_._3_._peg_._745 | -
O-acetyl-L-homoserine acetate-lyase (L-homocysteine forming) | H2S2O3 + O-Acetyl-L-homoserine + trdrd -> Acetate + H+ + Sulfite + Homocysteine + trdox | cytosol | - | 1946731_._3_._peg_._983 | -
3-Mercaptolactate:NAD+ oxidoreductase | NAD + 3-Mercaptolactate <-> NADH + H+ + Mercaptopyruvate | cytosol | 1.1.1.27 | 1946731_._3_._peg_._835 | -
O-acetyl-L-homoserine:hydrogen sulfide S-(3-amino-3-carboxypropyl)transferase | H2S + O-Acetyl-L-homoserine -> Acetate + Homocysteine | cytosol | 2.5.1.49, 4.2.99.10 | 1946731_._3_._peg_._983 | -

Genes: 1946731_._3_._peg_._104, 1946731_._3_._peg_._983, 1946731_._3_._peg_._745, 1946731_._3_._peg_._835

Subsystem: Cysteine and methionine metabolism